One subsystem of SRR9222208.asm1 (Gibbons-Lab/2021_microbiome_course_data), a genome-scale metabolic model of an organism or community that the file does not name: 28 reactions and 1 gene.
The model file names no subsystems; reactions are grouped by the subsystem or pathway that their identifiers have in BiGG, VMH, KEGG or MetaCyc, so a group may be only a fragment of its pathway.

1. 3 Hydroxyacyl ACPCoA Transacylase
   (R)-3-Hydroxyoctanoyl-[acyl-carrier protein] + CoA <=> Acyl carrier protein + (R)-Hydroxyoctanoyl-CoA  (cytosol)

2. 3R  3 Hydroxyacyl CoANADP oxidoreductase, EC 1.1.1.36
   3-Oxooctanoyl-CoA + H+ + NADPH <=> (R)-Hydroxyoctanoyl-CoA + NADP+  (cytosol)
   Genes: k141_1216_135

3. R 3 Hydroxyacid Acyl CoA Synthetase  C142
   3 hydroxy 5Z 8Z tetradecedienic acid + ATP + CoA => 3 hydroxy 5Z 8Z tetradecedienyl CoA + AMP + Diphosphate  (cytosol)

4. R  Hydroxyacyl CoANADP oxidoreductase
   3 oxo 5Z 8Z tetradec dienyl CoA + H+ + NADPH <=> 3 hydroxy 5Z 8Z tetradecedienyl CoA + NADP+  (cytosol)
   Genes: k141_1216_135

5. R 3 Hydroxyacid Acyl CoA Synthetase  C90
   3 hydroxynonanoic acid + ATP + CoA => 3 Hydroxynonanoyl CoA + AMP + Diphosphate  (cytosol)

6. 3R  3 Hydroxyacyl CoANADP oxidoreductase
   3 Oxononanoyl CoA + H+ + NADPH <=> 3 Hydroxynonanoyl CoA + NADP+  (cytosol)
   Genes: k141_1216_135

7. R 3 Hydroxyacid Acyl CoA Synthetase  Acetylthio C60
   3 Hydroxy 6acetylthiohexanoic acid + ATP + CoA => 3 Hydroxy 6 acetylthiohexanoyl CoA + AMP + Diphosphate  (cytosol)

8. R  Hydroxyacyl CoANADP oxidoreductase
   3 Oxo 6 acetylthiohexanoyl CoA + H+ + NADPH <=> 3 Hydroxy 6 acetylthiohexanoyl CoA + NADP+  (cytosol)
   Genes: k141_1216_135

9. 3 Hydroxy 4 Acetylthiobutanoyl CoA Hydrolase
   3 Hydroxy 4 acetylthiobutanyl CoA + H2O => 3 Hydroxy 4 acetylthiobutanoic acid + CoA + H+  (cytosol)

10. 3R  3 Hydroxyacyl CoANADP oxidoreductase, EC 1.1.1.36
   3-Oxodecanoyl-CoA + H+ + NADPH <=> (R)-Hydroxydecanoyl-CoA + NADP+  (cytosol)
   Genes: k141_1216_135

11. 3 hydroxyacyl Coa dehydratase   3R  3 hydroxydecanoyl CoA
   (R)-Hydroxydecanoyl-CoA <=> Trans-Dec-2-enoyl-CoA + H2O  (cytosol)

12. 3R  3 Hydroxyacyl CoANADP oxidoreductase
   3 oxo 4Z decenoyl CoA + H+ + NADPH <=> 3 Hydroxy 4Z decenoyl CoA + NADP+  (cytosol)
   Genes: k141_1216_135

13. R hydroxy phenyl acyl CoA thioesterase  C101
   3 Hydroxy 4Z decenoyl CoA + H2O => 3 Hydroxy 4Z decenic acid + CoA + H+  (cytosol)

14. R  Hydroxyacyl CoANADP oxidoreductase
   3-Oxododecanoyl-CoA + H+ + NADPH <=> (R)-3-Hydroxydodecanoyl-CoA + NADP+  (cytosol)
   Genes: k141_1216_135

15. R  Hydroxyacyl CoANADP oxidoreductase
   3 oxo 5Z dodedecenyl CoA + H+ + NADPH <=> (R)-Hydroxydodecanoyl-5-en-CoA + NADP+  (cytosol)
   Genes: k141_1216_135

16. R  Hydroxyacyl CoANADP oxidoreductase
   3 oxo 6Z dodedecenyl CoA + H+ + NADPH <=> 3 hydroxy 6Z dodedecenyl CoA + NADP+  (cytosol)
   Genes: k141_1216_135

17. 3R  3 Hydroxyacyl CoANADP oxidoreductase, EC 1.1.1.36
   3-Oxotetradecanoyl-CoA + H+ + NADPH <=> (R)-3-hydroxytetradecanoyl-coa + NADP+  (cytosol)
   Genes: k141_1216_135

18. R  Hydroxyacyl CoANADP oxidoreductase
   3 oxo 5Z tetradecenyl CoA + H+ + NADPH <=> 3 hydroxy 5Z tetradecenyl CoA + NADP+  (cytosol)
   Genes: k141_1216_135

19. R  Hydroxyacyl CoANADP oxidoreductase
   3 oxo 7Z tetradecenyl CoA + H+ + NADPH <=> (R)-3-hydroxy-cis-myristol-7-eoyl-CoA + NADP+  (cytosol)
   Genes: k141_1216_135

20. 3R  3 Hydroxyacyl CoANADP oxidoreductase, EC 1.1.1.36
   3-Oxohexanoyl-CoA + H+ + NADPH <=> (R)-Hydroxyhexanoyl-CoA + NADP+  (cytosol)
   Genes: k141_1216_135

21. 3R  3 Hydroxyacyl CoANADP oxidoreductase
   3 oxoheptanoyl CoA + H+ + NADPH <=> 3 Hydroxyheptanoyl CoA + NADP+  (cytosol)
   Genes: k141_1216_135

22. R  Hydroxyacyl CoANADP oxidoreductase
   3 Oxophenyldecanoyl CoA + H+ + NADPH <=> 3 Hydroxyphenyldecanoyl CoA + NADP+  (cytosol)
   Genes: k141_1216_135

23. R  Hydroxyacyl CoANADP oxidoreductase
   3 Oxophenylbutanoyl CoA + H+ + NADPH <=> 3 Hydroxyphenylbutanoyl CoA + NADP+  (cytosol)
   Genes: k141_1216_135

24. R  Hydroxyacyl CoANADP oxidoreductase
   3 Oxophenylpentanoyl CoA + H+ + NADPH <=> 3 Hydroxyphenylpentanoyl CoA + NADP+  (cytosol)
   Genes: k141_1216_135

25. R  Hydroxyacyl CoANADP oxidoreductase
   3 Oxophenylhexanoyl CoA + H+ + NADPH <=> 3 Hydroxyphenylhexanoyl CoA + NADP+  (cytosol)
   Genes: k141_1216_135

26. R  Hydroxyacyl CoANADP oxidoreductase
   3 Oxophenylheptanoyl CoA + H+ + NADPH <=> 3 Hydroxyphenylheptanoyl CoA + NADP+  (cytosol)
   Genes: k141_1216_135

27. R  Hydroxyacyl CoANADP oxidoreductase
   3 Oxophenyloctanoyl CoA + H+ + NADPH <=> 3 Hydroxyphenyloctanoyl CoA + NADP+  (cytosol)
   Genes: k141_1216_135

28. R  Hydroxyacyl CoANADP oxidoreductase
   3 Oxophenylnonanoyl CoA + H+ + NADPH <=> 3 Hydroxyphenylnonanoyl CoA + NADP+  (cytosol)
   Genes: k141_1216_135

Subsystem: PHAs Metabolism